Rpom_02 (C-CoMP-STC/rpom-fba): superpathway of allantoin degradation in yeast
Organism: an organism or community that the file does not name
3 reactions.
The model file names no subsystems; reactions are grouped by the subsystem or pathway that their identifiers have in BiGG, VMH, KEGG or MetaCyc, so a group may be only a fragment of its pathway.

- (S)-(+)-allantoin + H2O -> allantoate + H+ in the cytosol. (S)(+)-Allantoin amidohydrolase (EC 3.5.2.5), no gene assigned.
- ATP + CO2 + urea + H2O -> ADP + urea-1-carboxylate + 2 H+ + phosphate in the cytosol. Urea carboxylase (EC 6.3.4.6), no gene assigned.
- urea-1-carboxylate + 3 H+ + H2O -> 2 ammonium + 2 CO2 in the cytosol. Urea-1-carboxylate amidohydrolase (EC 3.5.1.54), no gene assigned.